S1SBMLmodel (Benjamin-Reyes-S/MitoCore-curation-workflow): Cardiolipin synthesis
Organism: Homo sapiens
16 reactions and 10 genes.

1. PCHOLPm hs Phosphatidylcholine + H2O --> Phosphatidate + Choline, EC 3.1.4.4
   H2O [mitochondrion] + Phosphatidylcholine [mitochondrion] + 0.197117 prot_pool pseudometabolite for unmeasured proteins [autoPACMEN] → H [mitochondrion] + Choline [mitochondrion] + Phosphatidate [mitochondrion]
   Genes: PLD3
   KEGG R01310

2. CDSm CTP + Phosphatidate --> Diphosphate + CDP-diacylglycerol, EC 2.7.7.41
   H [mitochondrion] + Phosphatidate [mitochondrion] + CTP [mitochondrion] + 0.00253309 prot_pool pseudometabolite for unmeasured proteins [autoPACMEN] → Diphosphate [mitochondrion] + CDP-diacylglycerol [mitochondrion]
   Genes: TAMM41
   KEGG R01799

3. PGPPTm CDP-diacylglycerol + sn-Glycerol 3-phosphate --> CMP + Phosphatidylglycerophosphate, EC 2.7.8.5
   CDP-diacylglycerol + sn-Glycerol 3-phosphate → H + CMP + Phosphatidylglycerophosphate  (mitochondrion)
   Genes: PGS1
   KEGG R01801

4. PGPP hsm MitoCore Phosphatidylglycerophosphate + H2O --> Phosphatidylglycerol + Orthophosphate, EC 3.1.3.27
   H2O [mitochondrion] + Phosphatidylglycerophosphate [mitochondrion] + 1.15741e-05 Pseudo-metabolite of protein ENSG00000110536 [sMOMENT] + 0.000264398 prot_pool pseudometabolite for unmeasured proteins [autoPACMEN] → Orthophosphate [mitochondrion] + Phosphatidylglycerol [mitochondrion]
   Genes: PTPMT1
   KEGG R02029

5. CLS hsm MitoCore Phosphatidylglycerol + CDP-diacylglycerol --> Cardiolipin + CMP, EC 2.7.8.41
   CDP-diacylglycerol + Phosphatidylglycerol → H + CMP + Cardiolipin  (mitochondrion)
   Genes: CRLS1
   KEGG R02030

6. CLPN MitoCore 2 Phosphatidylglycerol --> Cardiolipin + Glycerol, EC 2.7.8.-
   Cardiolipin + Glycerol → 2 Phosphatidylglycerol  (mitochondrion)
   Genes: CRLS1
   KEGG R07390

7. CLPN MitoCore 2 Phosphatidylglycerol --> Cardiolipin + Glycerol, EC 2.7.8.-
   2 Phosphatidylglycerol → Cardiolipin + Glycerol  (mitochondrion)
   Genes: CRLS1
   KEGG R07390

8. CDSm CTP + Phosphatidate --> Diphosphate + CDP-diacylglycerol, EC 2.7.7.41
   Diphosphate [mitochondrion] + CDP-diacylglycerol [mitochondrion] + 0.00253309 prot_pool pseudometabolite for unmeasured proteins [autoPACMEN] → H [mitochondrion] + Phosphatidate [mitochondrion] + CTP [mitochondrion]
   Genes: TAMM41
   KEGG R01799

9. NDPK3m ATP + CDP --> ADP + CTP, EC 2.7.4.6
   ADP [mitochondrion] + CTP [mitochondrion] + 1.93573e-06 Pseudo-metabolite of protein ENSG00000103202 [sMOMENT] + 3.99903e-05 prot_pool pseudometabolite for unmeasured proteins [autoPACMEN] → ATP [mitochondrion] + CDP [mitochondrion]
   Genes: NME4
   KEGG R00570

10. CYTK1m ATP + CMP --> ADP + CDP, EC 2.7.4.14
   ADP [mitochondrion] + CDP [mitochondrion] + 3.80518e-06 Pseudo-metabolite of protein ENSG00000134326 [sMOMENT] + 0.000188158 prot_pool pseudometabolite for unmeasured proteins [autoPACMEN] → ATP [mitochondrion] + CMP [mitochondrion]
   Genes: CMPK2
   KEGG R00512

11. NDPK3m ATP + CDP --> ADP + CTP, EC 2.7.4.6
   ATP [mitochondrion] + CDP [mitochondrion] + 1.93573e-06 Pseudo-metabolite of protein ENSG00000103202 [sMOMENT] + 3.99903e-05 prot_pool pseudometabolite for unmeasured proteins [autoPACMEN] → ADP [mitochondrion] + CTP [mitochondrion]
   Genes: NME4
   KEGG R00570

12. GLYK ATP + Glycerol --> ADP + sn-Glycerol 3-phosphate, EC 2.7.1.30
   ATP [cytosol] + Glycerol [cytosol] + 1.66334e-07 Pseudo-metabolite of protein ENSG00000198814 [sMOMENT] + 1.01871e-05 prot_pool pseudometabolite for unmeasured proteins [autoPACMEN] → H [cytosol] + ADP [cytosol] + sn-Glycerol 3-phosphate [cytosol]
   Genes: GK
   KEGG R00847

13. GLYC3Ptm Glycerol 3-phosphate transport - diffusion
   sn-Glycerol 3-phosphate [cytosol] + 1.64 Proton Motive Force [mitochondrion] → sn-Glycerol 3-phosphate [mitochondrion] + 1.64 Proton Motive Force [cytosol]

14. GPAMm hsB MitoCore sn-Glycerol 3-phosphate + Acyl-CoA --> 1-Acyl-sn-glycerol 3-phosphate + CoA, EC 2.3.1.15
   Palmitoyl-CoA [mitochondrion] + sn-Glycerol 3-phosphate [mitochondrion] + 2.38734 prot_pool pseudometabolite for unmeasured proteins [autoPACMEN] → CoA [mitochondrion] + 1-Acyl-sn-glycerol 3-phosphate [mitochondrion]
   Genes: GPAT2
   KEGG R00851

15. AGPAT1B MitoCore 1-Acyl-sn-glycerol 3-phosphate + Acyl-CoA --> Phosphatidate + CoA, EC 2.3.1.51
   Palmitoyl-CoA + 1-Acyl-sn-glycerol 3-phosphate → CoA + Phosphatidate  (mitochondrion)
   Genes: AGPAT5
   KEGG R02241

16. CYTK1m ATP + CMP --> ADP + CDP, EC 2.7.4.14
   ATP [mitochondrion] + CMP [mitochondrion] + 3.80518e-06 Pseudo-metabolite of protein ENSG00000134326 [sMOMENT] + 0.000188158 prot_pool pseudometabolite for unmeasured proteins [autoPACMEN] → ADP [mitochondrion] + CDP [mitochondrion]
   Genes: CMPK2
   KEGG R00512

Genes: PLD3, GPAT2, AGPAT5, PGS1, CRLS1, GK, PTPMT1, TAMM41, CMPK2, NME4